# Thiamine metabolism - Serratia sp. JSRIV001
KEGG pathway serv00730
Organism: Serratia sp. JSRIV001 (Prokaryotes > Bacteria > Enterobacteria > Serratia)
Genes are placed on KEGG's reference pathway by orthology. The organism may not use every step.
Only part of this genome's gene assignments is listed here.
Class: Metabolism > Metabolism of cofactors and vitamins

[Reactions]
- Adenylyl-[sulfur-carrier protein] => Thiocarboxy-[sulfur-carrier protein]. [Enzyme]-S-sulfanylcysteine + Adenylyl-[sulfur-carrier protein] + Reduced acceptor <=> AMP + Thiocarboxy-[sulfur-carrier protein] + [Enzyme]-cysteine + Acceptor (R07461, EC 2.8.1.4). Catalysed by tRNA uracil 4-sulfurtransferase: thiI (KGP17_06110).
- L-Tyrosine => Iminoglycine. L-Tyrosine + S-Adenosyl-L-methionine + Reduced acceptor <=> Iminoglycine + 4-Cresol + 5'-Deoxyadenosine + L-Methionine + Acceptor (R10246, EC 4.1.99.19). Catalysed by 2-iminoacetate synthase: thiH (KGP17_01480).
- Thiamin monophosphate => Thiamin diphosphate. ATP + Thiamin monophosphate <=> ADP + Thiamin diphosphate (R00617, EC 2.7.4.16). Catalysed by thiamine-monophosphate kinase: thiL (KGP17_06085).
- Thiamin monophosphate => Thiamine. Thiamin monophosphate + H2O <=> Thiamine + Orthophosphate (R02135, EC 3.1.3.1). Catalysed by alkaline phosphatase: phoA (KGP17_08625).

[Modules complete in this genome]
- Thiamine biosynthesis, prokaryotes, AIR (+ DXP/tyrosine) => TMP/TPP (M00127)
